One subsystem of model_Lplantarum (BioSystemsUM/merlinv4_paper), a genome-scale metabolic model of Lactiplantibacillus plantarum WCFS1: 6 reactions and 7 genes.

1. 2,3,4,5-Tetrahydrodipicolinate + Acetyl-CoA + H2O <=> N-Acetyl-L-2-amino-6-oxopimelate + CoA, EC 2.3.1.89
   H2O + 2,3,4,5-Tetrahydrodipicolinate + Acetyl-CoA <=> N-Acetyl-L-2-amino-6-oxopimelate + CoA  (inside)
   Genes: lp_2264
   KEGG R04364

2. 2,3,4,5-Tetrahydrodipicolinate + NADP+ + H2O <=> (2S,4S)-4-Hydroxy-2,3,4,5-tetrahydrodipicolinate + NADPH + H+, EC 1.17.1.8
   H2O + 2,3,4,5-Tetrahydrodipicolinate + NADP+ <=> H+ + NADPH + (2S,4S)-4-Hydroxy-2,3,4,5-tetrahydrodipicolinate  (inside)
   Genes: lp_1874
   KEGG R04199

3. 2,3,4,5-Tetrahydrodipicolinate + NAD+ + H2O <=> (2S,4S)-4-Hydroxy-2,3,4,5-tetrahydrodipicolinate + NADH + H+, EC 1.17.1.8
   H2O + 2,3,4,5-Tetrahydrodipicolinate + NAD+ <=> H+ + NADH + (2S,4S)-4-Hydroxy-2,3,4,5-tetrahydrodipicolinate  (inside)
   Genes: lp_1874
   KEGG R04198

4. L-Aspartate 4-semialdehyde + Pyruvate <=> (2S,4S)-4-Hydroxy-2,3,4,5-tetrahydrodipicolinate + H2O, EC 4.3.3.7
   L-Aspartate 4-semialdehyde + Pyruvate <=> H2O + (2S,4S)-4-Hydroxy-2,3,4,5-tetrahydrodipicolinate  (inside)
   Genes: lp_2685 or lp_2123
   KEGG R10147

5. ATP + L-Aspartate <=> ADP + 4-Phospho-L-aspartate, EC 2.7.2.4
   L-Aspartate + ATP <=> ADP + 4-Phospho-L-aspartate  (inside)
   Genes: lp_0979 or lp_2308
   KEGG R00480

6. ATP + Sulfate <=> Diphosphate + Adenylyl sulfate, EC 2.7.7.4
   ATP + Sulfate <=> Diphosphate + Adenylyl sulfate  (inside)
   Genes: lp_1378
   KEGG R00529

Subsystem: Monobactam biosynthesis